Cardiolipin Biosynthesis CL(8:0/i-14:0/18:0/21:0) (SMP0497103)

Organism: Mus musculus
Category: Metabolite Pathway / Metabolic

Description
Cardiolipin (CL) is an important component of the inner mitochondrial membrane where it constitutes about 20% of the total lipid composition. It is essential for the optimal function of numerous enzymes that are involved in mitochondrial energy metabolism (Wikipedia). Cardiolipin biosynthesis occurs mainly in the mitochondria, but there also exists an alternative synthesis route for CDP-diacylglycerol that takes place in the endoplasmic reticulum. This second route may supplement this pathway. All membrane-localized enzymes are coloured dark green in the image. First, dihydroxyacetone phosphate (or glycerone phosphate) from glycolysis is used by the cytosolic enzyme glycerol-3-phosphate dehydrogenase [NAD(+)] to synthesize sn-glycerol 3-phosphate. Second, the mitochondrial outer membrane enzyme glycerol-3-phosphate acyltransferase esterifies an acyl-group to the sn-1 position of sn-glycerol 3-phosphate to form 1-acyl-sn-glycerol 3-phosphate (lysophosphatidic acid or LPA). Third, the enzyme 1-acyl-sn-glycerol-3-phosphate acyltransferase converts LPA into phosphatidic acid (PA or 1,2-diacyl-sn-glycerol 3-phosphate) by esterifying an acyl-group to the sn-2 position of the glycerol backbone. PA is then transferred to the inner mitochondrial membrane to continue cardiolipin synthesis. Fourth, magnesium-dependent phosphatidate cytidylyltransferase catalyzes the conversion of PA into CDP-diacylglycerol. Fifth, CDP-diacylglycerol--glycerol-3-phosphate 3-phosphatidyltransferase synthesizes phosphatidylglycerophosphate (PGP). Sixth, phosphatidylglycerophosphatase and protein-tyrosine phosphatase dephosphorylates PGP to form phosphatidylglycerol (PG). Last, cardiolipin synthase catalyzes the synthesis of cardiolipin by transferring a phosphatidyl group from a second CDP-diacylglycerol to PG. It requires a divalent metal cation cofactor.

Reactions among these elements
1. Dihydroxyacetone phosphate + NADH => Glycerol 3-phosphate + NAD; catalysed by Glycerol-3-phosphate dehydrogenase [NAD(+)], cytoplasmic (Gpd1)
2. Octanoyl-CoA + Glycerol 3-phosphate => Coenzyme A + LysoPA(8:0/0:0); catalysed by Glycerol-3-phosphate acyltransferase (Gpam)
3. LysoPA(8:0/0:0) + Isotetradecanoyl-CoA => Coenzyme A + PA(8:0/i-14:0); catalysed by 1-Acyl-sn-glycerol-3-phosphate acyltransferase epsilon

Proteins
Glycerol-3-phosphate dehydrogenase [NAD(+)], cytoplasmic (Gpd1, P13707); Glycerol-3-phosphate dehydrogenase [NAD(+)], cytoplasmic (Gpd1, Q5DTS5); 1-Acyl-sn-glycerol-3-phosphate acyltransferase epsilon (Agpat5, Q9D1E8); 1-acyl-sn-glycerol-3-phosphate acyltransferase epsilon (Agpat5, Q8CGN6); Phosphatidate cytidylyltransferase 2 (Cds2, Q99L43); Phosphatidate cytidylyltransferase 2 (Cds2, Q6NSU1); CDP-diacylglycerol--glycerol-3-phosphate 3-phosphatidyltransferase, mitochondrial (Pgs1, Q8BHF7); CDP-diacylglycerol--glycerol-3-phosphate 3-phosphatidyltransferase, mitochondrial (Pgs1, Q8R4R7); Phosphatidylglycerophosphatase and protein-tyrosine phosphatase 1 (Ptpmt1, Q66GT5); Phosphatidylglycerophosphatase and protein-tyrosine phosphatase 1 (Ptpmt1, Q9D622); Glycerol-3-phosphate acyltransferase; Cardiolipin synthase

Genes in the diagram
Gpam, Crls1

Metabolites
Coenzyme A; Cytidine monophosphate; Cytidine triphosphate; Dihydroxyacetone phosphate; Glycerol 3-phosphate; Hydrogen Ion; Isotetradecanoyl-CoA; LysoPA(8:0/0:0); NAD; NADH; Octanoyl-CoA; PA(8:0/i-14:0); PG(16:0/16:0); Phosphate; Pyrophosphate; Water

References
PMID 3027100, PMID 3755721, PMID 3015943, PMID 1721057, PMID 16682971, PMID 16141072